# Butanoate metabolism - Listeria monocytogenes NE dc2014
KEGG pathway lmok00650
Organism: Listeria monocytogenes NE dc2014 (Prokaryotes > Bacteria > Bacilli > Listeria)
Derived from the reference map by orthology, which does not show that the pathway is active here.
Class: Metabolism > Carbohydrate metabolism

GABA (gamma-Aminobutyrate) shunt (module M00027, partly present):
1) L-Glutamate => 4-Aminobutanoate. L-Glutamate <=> 4-Aminobutanoate + CO2 (R00261, EC 4.1.1.15). Catalysed by glutamate decarboxylase: CQ02_12350.
2) 4-Aminobutanoate <=> Succinate semialdehyde. Reaction R01648 or R10178. No gene is listed for this step.
3) Succinate semialdehyde => Succinate. Succinate semialdehyde + NAD+ + H2O <=> Succinate + NADH + H+ (R00713, EC 1.2.1.16). Catalysed by succinate-semialdehyde dehydrogenase / glutarate-semialdehyde dehydrogenase: gabD (CQ02_04785). Alternatively: Succinate semialdehyde + NADP+ + H2O <=> Succinate + NADPH + H+ (R00714, EC 1.2.1.16, 1.2.1.79). Catalysed by succinate-semialdehyde dehydrogenase / glutarate-semialdehyde dehydrogenase: gabD.

Further reactions:
  Acetyl-CoA <=> Acetoacetyl-CoA. 2 Acetyl-CoA <=> CoA + Acetoacetyl-CoA (R00238, EC 2.3.1.9). Catalysed by acetyl-CoA C-acetyltransferase: CQ02_07265.
  Acetoacetyl-CoA + Acetyl-CoA => (S)-3-Hydroxy-3-methylglutaryl-CoA. (S)-3-Hydroxy-3-methylglutaryl-CoA + CoA <=> Acetyl-CoA + H2O + Acetoacetyl-CoA (R01978, EC 2.3.3.10). Catalysed by hydroxymethylglutaryl-CoA synthase: CQ02_07270.
  Pyruvate => Acetyl-CoA. Acetyl-CoA + Formate <=> CoA + Pyruvate (R00212, EC 2.3.1.54). Catalysed by formate C-acetyltransferase: CQ02_07225, CQ02_09940.
  Pyruvate => (S)-2-Acetolactate. (S)-2-Acetolactate + CO2 <=> 2 Pyruvate (R00226, EC 2.2.1.6). Catalysed by acetolactate synthase I/II/III large subunit: CQ02_10245, CQ02_10360; acetolactate synthase I/III small subunit: CQ02_10250.
  (S)-2-Acetolactate => (R)-Acetoin. (S)-2-Acetolactate <=> (R)-Acetoin + CO2 (R02948, EC 4.1.1.5). Catalysed by acetolactate decarboxylase: CQ02_10285.
  Pyruvate => Acetyl-CoA. 2 Reduced ferredoxin + Acetyl-CoA + CO2 + 2 H+ <=> 2 Oxidized ferredoxin + Pyruvate + CoA (R01196, EC 1.2.7.1). Catalysed by pyruvate-ferredoxin/flavodoxin oxidoreductase: CQ02_04325.
  Butanal => Butanoyl-CoA. Butanal + CoA + NAD+ <=> Butanoyl-CoA + NADH + H+ (R01172, EC 1.2.1.10). Catalysed by acetaldehyde dehydrogenase (acetylating): CQ02_06060; acetaldehyde dehydrogenase / alcohol dehydrogenase: CQ02_08365.
  Butanoyl-CoA <=> Butanoylphosphate. Butanoyl-CoA + Orthophosphate <=> CoA + Butanoylphosphate (R01174, EC 2.3.1.19). Catalysed by phosphate butyryltransferase: CQ02_07035.
  Butanoic acid <=> Butanoylphosphate. ATP + Butanoic acid <=> ADP + Butanoylphosphate (R01688, EC 2.7.2.7). Catalysed by butyrate kinase: CQ02_07040.
